Threonine and Lysine Metabolism in Proteus mirabilis HI4320
Subsystem of EMBL GEMs Proteus mirabilis HI4320, a genome-scale metabolic model of Proteus mirabilis HI4320. It holds 14 reactions and 18 genes.
The model file names no subsystems; reactions are grouped by the subsystem or pathway that their identifiers have in BiGG, VMH, KEGG or MetaCyc, so a group may be only a fragment of its pathway.

1. Aspartate kinase, EC 2.7.2.4
   L-Aspartate + ATP <-> 4-Phospho-L-aspartate + ADP  (cytosol)
   Genes: PMI_RS15945 [WP_004249705_1] or thrA [WP_012367433_1] or lysC [WP_012368493_1]

2. Aspartate-semialdehyde dehydrogenase, EC 1.2.1.11
   L-Aspartate 4-semialdehyde + Nicotinamide adenine dinucleotide phosphate + Phosphate <-> 4-Phospho-L-aspartate + H+ + Nicotinamide adenine dinucleotide phosphate - reduced  (cytosol)
   Genes: PMI_RS08780 [WP_004243737_1] or asd [WP_004249769_1]

3. L-allo-threonine dehydrogenase, EC 1.1.1.381
   L-Allo-threonine + Nicotinamide adenine dinucleotide phosphate <-> L-2-Amino-3-oxobutanoate + H+ + Nicotinamide adenine dinucleotide phosphate - reduced  (cytosol)
   Genes: ydfG [WP_004242991_1]

4. Homoserine dehydrogenase (NADPH), EC 1.1.1.3
   L-Homoserine + Nicotinamide adenine dinucleotide phosphate <-> L-Aspartate 4-semialdehyde + H+ + Nicotinamide adenine dinucleotide phosphate - reduced  (cytosol)
   Genes: PMI_RS15945 [WP_004249705_1] or thrA [WP_012367433_1]

5. Dihydrodipicolinate synthase
   L-Aspartate 4-semialdehyde + Pyruvate -> 2,3-Dihydrodipicolinate + H+ + 2 H2O  (cytosol)
   Genes: PMI_RS05950 [WP_004242905_1] or dapA [WP_004243415_1]

6. Dihydrodipicolinate reductase (NADPH), EC 1.3.1.26
   2,3-Dihydrodipicolinate + H+ + Nicotinamide adenine dinucleotide phosphate - reduced -> Nicotinamide adenine dinucleotide phosphate + 2,3,4,5-Tetrahydrodipicolinate  (cytosol)
   Genes: dapB [WP_012367441_1]

7. Tetrahydrodipicolinate succinylase, EC 2.3.1.117
   H2O + Succinyl-CoA + 2,3,4,5-Tetrahydrodipicolinate -> Coenzyme A + N-Succinyl-2-L-amino-6-oxoheptanedioate  (cytosol)
   Genes: dapD [WP_004245480_1]

8. Succinyldiaminopimelate transaminase, EC 2.6.1.17
   2-Oxoglutarate + N-Succinyl-LL-2,6-diaminoheptanedioate <-> L-Glutamate + N-Succinyl-2-L-amino-6-oxoheptanedioate  (cytosol)
   Genes: PMI_RS13935 [WP_004246871_1]

9. Homoserine kinase, EC 2.7.1.39
   ATP + L-Homoserine -> ADP + H+ + O-Phospho-L-homoserine  (cytosol)
   Genes: thrB [WP_004248956_1]

10. Threonine synthase, EC 4.2.3.1
   H2O + O-Phospho-L-homoserine -> Phosphate + L-Threonine  (cytosol)
   Genes: thrC [WP_012367434_1]

11. Phospho-L-threonine phosphatase (periplasmic), EC 3.1.3
   H2O + L-Threonine O-3-phosphate -> Phosphate + L-Threonine  (periplasm)
   Genes: aphA [WP_004247637_1]

12. Succinyl-diaminopimelate desuccinylase, EC 3.5.1.18
   H2O + N-Succinyl-LL-2,6-diaminoheptanedioate -> LL-2,6-Diaminoheptanedioate + Succinate  (cytosol)
   Genes: dapE [WP_012368032_1]

13. Diaminopimelate epimerase, EC 5.1.1.7
   LL-2,6-Diaminoheptanedioate <-> Meso-2,6-Diaminoheptanedioate  (cytosol)
   Genes: dapF [WP_012368707_1]

14. Diaminopimelate decarboxylase, EC 4.1.1.20
   Meso-2,6-Diaminoheptanedioate + H+ -> CO2 + L-Lysine  (cytosol)
   Genes: PMI_RS01135 [WP_012367520_1] or lysA [WP_012367564_1]

Genes: PMI_RS08780, asd, PMI_RS15945, thrA, lysC, ydfG, PMI_RS01135, lysA, dapF, dapB, PMI_RS05950, dapA, thrB, aphA, dapE, PMI_RS13935, dapD, thrC